NADPH repair (eukaryotes) in an organism or community that the file does not name
Subsystem of bin_055 (David-Lee86/min-com-choc), a genome-scale metabolic model of an organism or community that the file does not name. It holds 4 reactions and 2 genes.

1. RXN-20457
   NADPH + H2O → (S)-NADPHX  (cytosol)

2. (6S)-6beta-hydroxy-1,4,5,6-tetrahydronicotinamide-adenine-dinucleotide-phosphate hydro-lyase (ATP-hydrolysing; NADPH-forming)
   ATP + (S)-NADPHX → NADPH + ADP + phosphate + H+  (cytosol)
   Genes: bin_055_contig29_170758_171771_-

3. RXN-20456
   NADPH + H2O → (R)-NADPHX  (cytosol)

4. (6R)-6beta-hydroxy-1,4,5,6-tetrahydronicotinamide-adenine-dinucleotide-phosphate 6-epimerase
   (R)-NADPHX → (S)-NADPHX  (cytosol)
   Genes: bin_055_contig24_85190_85843_-

Genes: bin_055_contig24_85190_85843_-, bin_055_contig29_170758_171771_-